One carbon pool by folate in Streptococcus pyogenes serotype M28 (strain MGAS6180)
Subsystem of Path2Models BMID000000141779, a genome-scale metabolic model of Streptococcus pyogenes serotype M28 (strain MGAS6180). It holds 27 reactions and 23 genes.
The model assigns no subsystems; reactions are grouped by the KEGG pathway of their KEGG reaction, so a group may be only a fragment of its pathway. Arrows are two-way because the pipeline did not curate directions.

1. 5,10-Methylenetetrahydrofolate:dUMP C-methyltransferase (MNXR5095_i), EC 2.1.1.45
   (6R)-5,10-methylenetetrahydrofolate + dUMP <-> dTMP + dihydrofolate(2-)  (intracellular)
   Genes: M28_Spy0668 or MetaCyc_GHAD_721_MONOMER

2. 5,6,7,8-tetrahydrofolate:NAD+ oxidoreductase (MNXR14705_i), EC 1.5.1.3
   H(+) + NADH(2-) + dihydrofolate(2-) <-> (6S)-5,6,7,8-tetrahydrofolate + NAD(+)  (intracellular)
   Genes: M28_Spy0669

3. dihydrofolate:NAD+ oxidoreductase (MNXR14999_i), EC 1.5.1.3
   H(+) + NADH(2-) + folate <-> dihydrofolate(2-) + NAD(+)  (intracellular)
   Genes: M28_Spy0669

4. 5,6,7,8-tetrahydrofolate:NADP+ oxidoreductase (MNXR1561_i), EC 1.5.1.3
   H(+) + dihydrofolate(2-) + NADPH <-> NADP(+) + (6S)-5,6,7,8-tetrahydrofolate  (intracellular)
   Genes: M28_Spy0669 or MetaCyc_GHAD_722_MONOMER

5. dihydrofolate:NADP+ oxidoreductase (MNXR2269_i), EC 1.5.1.3
   H(+) + NADPH + folate <-> dihydrofolate(2-) + NADP(+)  (intracellular)
   Genes: M28_Spy0669

6. 5,10-methylenetetrahydrofolate:NADP+ oxidoreductase (MNXR3642_i), EC 1.5.1.5
   (6R)-5,10-methylenetetrahydrofolate + NADP(+) <-> (6R)-5,10-methenyltetrahydrofolate + NADPH  (intracellular)
   Genes: M28_Spy1173 or MetaCyc_GHAD_1226_MONOMER

7. R04326 (MNXR15637_i), EC 2.1.2.2
   H2O + N(1)-(5-phospho-D-ribosyl)glycinamide(1-) + (6R)-5,10-methenyltetrahydrofolate <-> 2 H(+) + N(2)-formyl-N(1)-(5-phospho-D-ribosyl)glycinamide(2-) + (6S)-5,6,7,8-tetrahydrofolate  (intracellular)
   Genes: M28_Spy0026

8. 10-Formyltetrahydrofolate:5'-phosphoribosylglycinamide formyltransferase (MNXR2551_i), EC 2.1.2.2
   H(+) + N(2)-formyl-N(1)-(5-phospho-D-ribosyl)glycinamide(2-) + (6S)-5,6,7,8-tetrahydrofolate <-> 10-formyltetrahydrofolate(2-) + N(1)-(5-phospho-D-ribosyl)glycinamide(1-)  (intracellular)
   Genes: M28_Spy0026 or M28_Spy0027 or M28_Spy0899 or M28_Spy1758 or MetaCyc_GHAD_58_MONOMER

9. 10-Formyltetrahydrofolate:5'-phosphoribosyl-5-amino-4-imidazolecarboxamide formyltransferase (MNXR588_i), EC 2.1.2.3
   10-formyltetrahydrofolate(2-) + 5-amino-1-(5-phospho-D-ribosyl)imidazole-4-carboxamide(2-) <-> 5-formamido-1-(5-phospho-D-ribosyl)imidazole-4-carboxamide(2-) + (6S)-5,6,7,8-tetrahydrofolate  (intracellular)
   Genes: M28_Spy0027 or M28_Spy0026 or M28_Spy0899 or M28_Spy1758 or MetaCyc_GHAD_59_MONOMER

10. 5,10-Methylenetetrahydrofolate:glycine hydroxymethyltransferase (MNXR2619_i), EC 2.1.2.1
   (6R)-5,10-methylenetetrahydrofolate + H2O + glycine <-> L-serine + (6S)-5,6,7,8-tetrahydrofolate  (intracellular)
   Genes: M28_Spy0841 or MetaCyc_GHAD_897_MONOMER

11. 5-Formiminotetrahydrofolate:L-glutamate N-formiminotransferase (MNXR32839_i), EC 2.1.2.5, 4.3.1.4
   L-glutamate + 5-formimidoyltetrahydrofolate(2-) <-> N-formimidoyl-L-glutamate(1-) + (6S)-5,6,7,8-tetrahydrofolate  (intracellular)
   Genes: M28_Spy1756 or M28_Spy1762 or MetaCyc_GHAD_1831_MONOMER

12. 5-Formyltetrahydrofolate:L-glutamate N-formiminotransferase (MNXR59457_i), EC 2.1.2.5
   H(+) + N-formyl-L-glutamate(2-) + (6S)-5,6,7,8-tetrahydrofolate <-> L-glutamate + 5-Formyltetrahydrofolate  (intracellular)
   Genes: M28_Spy1756

13. 10-Formyltetrahydrofolate:L-methionyl-tRNA N-formyltransferase (MNXR55425_i), EC 2.1.2.9
   (6S)-5,6,7,8-tetrahydrofolate + N-formylmethionyl-tRNA(fMet) <-> 10-formyltetrahydrofolate(2-) + Met-tRNA(Met)  (intracellular)
   Genes: M28_Spy1379

14. 5,10-Methenyltetrahydrofolate 5-hydrolase (decyclizing) (MNXR3641_i), EC 3.5.4.9, 6.3.4.3
   H2O + (6R)-5,10-methenyltetrahydrofolate <-> H(+) + 10-formyltetrahydrofolate(2-)  (intracellular)
   Genes: M28_Spy1173 or MetaCyc_GHAD_1226_MONOMER

15. Formate:tetrahydrofolate ligase (ADP-forming) (MNXR2319_i), EC 3.5.4.9, 6.3.4.3
   ATP + formate + (6S)-5,6,7,8-tetrahydrofolate <-> 10-formyltetrahydrofolate(2-) + ADP + phosphate  (intracellular)
   Genes: M28_Spy0899 or M28_Spy1758 or M28_Spy0026 or M28_Spy0027 or MetaCyc_GHAD_955_MONOMER or MetaCyc_GHAD_1833_MONOMER

16. 10-Formyltetrahydrofolate amidohydrolase (MNXR2317_i), EC 3.5.1.10
   H2O + 10-formyltetrahydrofolate(2-) <-> H(+) + formate + (6S)-5,6,7,8-tetrahydrofolate  (intracellular)

17. 5,6,7,8-tetrahydrofolate:NAD+ oxidoreductase (MNXR14706_i), EC 1.5.1.3
   2 H(+) + 2 NADH(2-) + folate <-> (6S)-5,6,7,8-tetrahydrofolate + 2 NAD(+)  (intracellular)
   Genes: M28_Spy0669

18. 5,10-methylenetetrahydrofolate:NAD+ oxidoreductase (MNXR3643_i), EC 1.5.1.15, 1.5.1.5
   (6R)-5,10-methylenetetrahydrofolate + NAD(+) <-> NADH(2-) + (6R)-5,10-methenyltetrahydrofolate  (intracellular)
   Genes: M28_Spy1173 or MetaCyc_GHAD_1226_MONOMER

19. 5-Formiminotetrahydrofolate ammonia-lyase (cyclizing) (MNXR2315_i), EC 4.3.1.4
   2 H(+) + 5-formimidoyltetrahydrofolate(2-) <-> NH4(+) + (6R)-5,10-methenyltetrahydrofolate  (intracellular)
   Genes: M28_Spy1757 or MetaCyc_GHAD_1832_MONOMER

20. S-aminomethyldihydrolipoylprotein:(6S)-tetrahydrofolate aminomethyltransferase (ammonia-forming) (MNXR55550_i), EC 2.1.2.10
   NH4(+) + dihydrolipoylprotein + (6R)-5,10-methylenetetrahydrofolate <-> (6S)-5,6,7,8-tetrahydrofolate + S(8)-aminomethyldihydrolipoylprotein  (intracellular)
   Genes: M28_Spy0841

21. 5,6,7,8-tetrahydrofolate:NADP+ oxidoreductase (MNXR14707_i), EC 1.5.1.3
   2 H(+) + 2 NADPH + folate <-> 2 NADP(+) + (6S)-5,6,7,8-tetrahydrofolate  (intracellular)
   Genes: M28_Spy0669

22. 5-Formiminotetrahydrofolate:glycine N-formiminotransferase (MNXR6198_i), EC 2.1.2.4
   glycine + 5-formimidoyltetrahydrofolate(2-) <-> N-formimidoylglycine zwitterion + (6S)-5,6,7,8-tetrahydrofolate  (intracellular)
   Genes: M28_Spy1756 or MetaCyc_GHAD_234_MONOMER

23. 5,10-Methylenetetrahydrofolate:D-alanine 2-hydroxymethyltransferase (MNXR14750_i), EC 2.1.2.7
   D-alanine zwitterion + (6R)-5,10-methylenetetrahydrofolate + H2O <-> 2-methylserine zwitterion + (6S)-5,6,7,8-tetrahydrofolate  (intracellular)
   Genes: M28_Spy0841

24. 5-Methyltetrahydrofolate:L-homocysteine S-methyltransferase (MNXR3495_i), EC 2.1.1.13, 2.1.1.14
   L-methionine zwitterion + (6S)-5,6,7,8-tetrahydrofolate <-> homocysteine zwitterion + 5-methyltetrahydrofolate(2-)  (intracellular)

25. 5-methyltetrahydrofolate:NAD+ oxidoreductase (MNXR3644_i), EC 1.5.1.20
   H(+) + NADH(2-) + (6R)-5,10-methylenetetrahydrofolate <-> 5-methyltetrahydrofolate(2-) + NAD(+)  (intracellular)

26. Trimethylsulfonium:tetrahydrofolate N-methyltransferase (MNXR15078_i), EC 2.1.1.19
   H(+) + 5-methyltetrahydrofolate(2-) + dimethyl sulfide <-> trimethylsulfonium + (6S)-5,6,7,8-tetrahydrofolate  (intracellular)

27. 5-methyltetrahydrofolate:ferredoxin oxidoreductase (MNXR8683_i), EC 1.5.7.1
   2 H(+) + 2 reduced ferredoxin + (6R)-5,10-methylenetetrahydrofolate <-> 2 oxidized ferredoxin + 5-methyltetrahydrofolate(2-)  (intracellular)

Genes: M28_Spy0026, M28_Spy0027, M28_Spy0899, M28_Spy1758, MetaCyc_GHAD_58_MONOMER, MetaCyc_GHAD_59_MONOMER, M28_Spy0668, MetaCyc_GHAD_721_MONOMER, M28_Spy0841, MetaCyc_GHAD_897_MONOMER, M28_Spy1756, M28_Spy1762, MetaCyc_GHAD_1831_MONOMER, M28_Spy1757, MetaCyc_GHAD_1832_MONOMER, M28_Spy0669, MetaCyc_GHAD_722_MONOMER, M28_Spy1173, MetaCyc_GHAD_1226_MONOMER, M28_Spy1379, MetaCyc_GHAD_955_MONOMER, MetaCyc_GHAD_1833_MONOMER, MetaCyc_GHAD_234_MONOMER